Cardiolipin Biosynthesis CL(12:0/14:1(11Z)/18:0/28:1(9Z)) (PW006491)

Organism: Saccharomyces cerevisiae S288C
Source: YMDB

Reactions of these enzymes among the pathway's metabolites
1. PA(12:0/14:1(11Z)) + Hydrogen Ion + Cytidine triphosphate => Pyrophosphate + CDP-DG(12:0/14:1(11Z)); enzyme: Phosphatidate cytidylyltransferase (CDS1), Phosphatidate cytidylyltransferase, mitochondrial (TAM41)
2. CDP-DG(12:0/14:1(11Z)) + Glycerol 3-phosphate => PGP(16:0/16:0) + Hydrogen Ion + Cytidine monophosphate; enzyme: CDP-diacylglycerol--glycerol-3-phosphate 3-phosphatidyltransferase (PGS1)
3. PGP(16:0/16:0) + water => phosphate + PG(16:0/16:0); enzyme: Phosphatidylglycerophosphatase GEP4, mitochondrial (GEP4)
4. PG(16:0/16:0) + CDP-DG(18:0/28:1(9Z)) => Cytidine monophosphate + Hydrogen Ion + CL(12:0/14:1(11Z)/18:0/28:1(9Z)); enzyme: Cardiolipin synthase (CRD1)
5. CL(12:0/14:1(11Z)/18:0/28:1(9Z)) => 1-MLCL(0:0/16:0/16:0/16:0); enzyme: Cld1p (N1P9W4)
6. 2-MLCL(16:0/16:0/16:0/0:0) => CL(12:0/14:1(11Z)/18:0/28:1(9Z)); enzyme: Taz1p (N1NWI7)

Proteins
Probable 1-acyl-sn-glycerol-3-phosphate acyltransferase (SLC1, YDL052C, P33333); Glycerol-3-phosphate O-acyltransferase 1 (GPT1, YBL011W, P32784); Glycerol-3-phosphate O-acyltransferase 2 (GPT2, YKR067W, P36148); Lysophospholipid acyltransferase (ALE1, YOR175C, Q08548); CDP-diacylglycerol--glycerol-3-phosphate 3-phosphatidyltransferase (PGS1, YCL004W, P25578); Phosphatidate cytidylyltransferase (CDS1, YBR029C, P38221); Cardiolipin synthase (CRD1, YDL142C, Q07560); Lipase 5 (TGL5, YOR081C, Q12043); Lipase 4 (TGL4, YKR089C, P36165); Phosphatidylglycerophosphatase GEP4, mitochondrial (GEP4, YHR100C, P38812); Taz1p (N1NWI7); Cld1p (N1P9W4); Mitochondrial distribution and morphology protein 35 (MDM35, YKL053C-A, O60200); Mitochondrial distribution and morphology protein 10 (MDM10, YAL010C, P18409); Maintenance of mitochondrial morphology protein 1 (MMM1, YLL006W, P41800); Mitochondrial distribution and morphology protein 34 (MDM34, YGL219C, P53083); Phosphatidate cytidylyltransferase, mitochondrial (TAM41, YGR046W, P53230); Protein UPS1, mitochondrial (UPS1, YLR193C, Q05776); Lysophosphatidic acid:oleoyl-CoA acyltransferase 1 (LOA1, YPR139C, Q06508); Mitochondrial distribution and morphology protein 12 (MDM12, YOL009C, Q92328)

Metabolites
Coenzyme A; Glycerol 3-phosphate; Pyrophosphate; LPA(16:0/0:0); Cytidine triphosphate; Palmityl-CoA; Dihydroxyacetone phosphate; Cytidine monophosphate; NADPH; NADP; hexadec-2-enoyl-CoA; palmitoyl-CoA; hydron; water; phosphate; PA(16:0/16:1(9Z)); CL(12:0/14:1(11Z)/18:0/28:1(9Z)); 1-MLCL(0:0/16:0/16:0/16:0); 2-MLCL(16:0/16:0/16:0/0:0); CDP-DG(12:0/14:1(11Z)); CDP-DG(18:0/28:1(9Z)); PA(12:0/14:1(11Z)); PGP(16:0/16:0); PG(16:0/16:0); Glycerone phosphate